One subsystem of Genome-scale model of Yarrowia lipolytica (edkerk/YarrowiaLipolytica-GEM), a genome-scale metabolic model of an organism or community that the file does not name: 21 reactions.

- (1-3)-beta-D-glucan [cell envelope] <-> (1-3)-beta-D-glucan [cytoplasm]. (1-3)-beta-D-glucan transport, no gene assigned.
- choline [cell envelope] <-> choline [cytoplasm]. choline transport, no gene assigned.
- ergosterol [cytoplasm] <-> ergosterol [cell envelope]. ergosterol transport, no gene assigned.
- zymosterol [cell envelope] <-> zymosterol [cytoplasm]. zymosterol transport, no gene assigned.
- ATP [cytoplasm] <-> ATP [cell envelope]. ATP transport, cytoplasm-cell envelope, no gene assigned.
- ADP [cytoplasm] <-> ADP [cell envelope]. ADP transport, cytoplasm-cell envelope, no gene assigned.
- H+ [cytoplasm] <-> H+ [cell envelope]. H+ transport, cytoplasm-cell envelope, no gene assigned.
- H2O [cytoplasm] <-> H2O [cell envelope]. H2O transport, cytoplasm-cell envelope, no gene assigned.
- phosphate [cytoplasm] <-> phosphate [cell envelope]. phosphate transport, cytoplasm-cell envelope, no gene assigned.
- sn-glycero-3-phosphocholine [cell envelope] <-> sn-glycero-3-phosphocholine [cytoplasm]. sn-glycero-3-phosphocholine transport, cell envelope-cytoplasm, no gene assigned.
- 1-(sn-glycero-3-phospho)-1D-myo-inositol [cell envelope] <-> 1-(sn-glycero-3-phospho)-1D-myo-inositol [cytoplasm]. 1-(sn-glycero-3-phospho)-1D-myo-inositol transport, cell envelope-cytoplasm, no gene assigned.
- palmitate [cell envelope] <-> palmitate [cytoplasm]. palmitate transport, cell envelope-cytoplasm, no gene assigned.
- palmitoleate [cell envelope] <-> palmitoleate [cytoplasm]. palmitoleate transport, cell envelope-cytoplasm, no gene assigned.
- stearate [cell envelope] <-> stearate [cytoplasm]. stearate transport, cell envelope-cytoplasm, no gene assigned.
- oleate [cell envelope] <-> oleate [cytoplasm]. oleate transport, cell envelope-cytoplasm, no gene assigned.
- icosanoyl-CoA [cell envelope] <-> icosanoyl-CoA [cytoplasm]. icosanoyl-CoA transport, cell envelope-cytoplasm, no gene assigned.
- docosanoyl-CoA [cell envelope] <-> docosanoyl-CoA [cytoplasm]. docosanoyl-CoA transport, cell envelope-cytoplasm, no gene assigned.
- tetracosanoyl-CoA [cell envelope] <-> tetracosanoyl-CoA [cytoplasm]. tetracosanoyl-CoA transport, cell envelope-cytoplasm, no gene assigned.
- hexacosanoyl-CoA [cell envelope] <-> hexacosanoyl-CoA [cytoplasm]. hexacosanoyl-CoA transport, cell envelope-cytoplasm, no gene assigned.
- 1-phosphatidyl-1D-myo-inositol 4,5-bisphosphate [cell envelope] <-> 1-phosphatidyl-1D-myo-inositol 4,5-bisphosphate [cytoplasm]. 1-phosphatidyl-1D-myo-inositol 4,5-bisphosphate transport, cell envelope-cytoplasm, no gene assigned.
- 1-phosphatidyl-1D-myo-inositol 4-phosphate [cell envelope] <-> 1-phosphatidyl-1D-myo-inositol 4-phosphate [cytoplasm]. 1-phosphatidyl-1D-myo-inositol 4-phosphate transport, cell envelope-cytoplasm, no gene assigned.

Subsystem: Transport, envelope